One subsystem of AGORA2 Enterococcus faecium 9830091 5, a genome-scale metabolic model of Enterococcus faecium 9830091 5, version 2.01: 4 reactions and 4 genes.

reaction | equation | compartment | EC | gene rule | PMID
Acetoacetyl Coenzyme A:Acetate Coa-Transferase | Acetoacetate + ATP + Coenzyme A -> Acetoacetyl-CoA + AMP + Diphosphate | cytosol | 6.2.1.16 | unknown gene and SGG_RS08460 | -
2-Oxobutanoate formate lyase | 2-Oxobutanoate + Coenzyme A -> Formate + Propanoyl-CoA | cytosol | 2.3.1.54 | SGG_RS09665 | -
Phosphate acetyltransferase | hydrogenphosphate + Propanoyl-CoA -> Coenzyme A + Propanoyl phosphate | cytosol | 2.3.1.8 | SGG_RS14415 | -
Propionate kinase | ADP + Propanoyl phosphate <-> ATP + Propionate | cytosol | 2.7.2.1 | SGG_RS11725 | -

Genes: SGG_RS08460, SGG_RS09665, SGG_RS11725, SGG_RS14415

Subsystem: Propanoate metabolism